Lactobacillus plantarum strain P76 (Tjmoutinho/Lactobacillus), a genome-scale metabolic model of Lactiplantibacillus plantarum: subsystems with one or two reactions
The model file names no subsystems; reactions are grouped by the subsystem or pathway that their identifiers have in BiGG, VMH, KEGG or MetaCyc, so a group may be only a fragment of its pathway.

Biosynthesis of siderophore group nonribosomal peptides
1. Isochorismate pyruvate-hydrolase, EC 3.3.2.1
   H2O + Isochorismate => Pyruvate + 2,3-Dihydroxy-2,3-dihydrobenzoate  (cytosol)
   Genes: 1590_._335_._peg_._148

Limonene and pinene degradation
1. trans-2-Methyl-5-isopropylhexa-2,5-dienal dehydrogenase, EC 1.2.1.-
   H2O + NAD + trans-2-Methyl-5-isopropylhexa-2,5-dienal <=> NADH + 2 H+ + trans-2-Methyl-5-isopropylhexa-2,5-dienoic acid  (cytosol)
   Genes: 1590_._335_._peg_._2220
2. cis-2-Methyl-5-isopropylhexa-2,5-dienal dehydrogenase, EC 1.2.1.-
   H2O + NAD + cis-2-Methyl-5-isopropylhexa-2,5-dienal <=> NADH + 2 H+ + cis-2-Methyl-5-isopropylhexa-2,5-dienoic acid  (cytosol)
   Genes: 1590_._335_._peg_._2220

S-adenosyl-L-methionine cycle I
1. S-ribosylhomocysteine lyase, EC 4.4.1.21
   S-Ribosylhomocysteine => Homocysteine + 4-5-dihydroxy-2-3-pentanedione  (cytosol)
   Genes: 1590_._335_._peg_._1204

superpathway of purines degradation in plants
1. Guanosine aminohydrolase, EC 3.5.4.15
   H2O + H+ + Guanosine <=> NH3 + Xanthosine  (cytosol)
   Genes: 1590_._335_._peg_._2205

homospermidine biosynthesis
1. Spermidine:putrescine 4-aminobutyltransferase (propane-1,3-diamine-forming), EC 2.5.1.44, 2.5.1.45
   Putrescine + Spermidine <=> 1,3-Propanediamine + Homospermidine  (cytosol)
   Genes: 1590_._335_._peg_._1685

(aminomethyl)phosphonate degradation
1. diphosphate phosphohydrolase, EC 3.6.1.1
   H2O + PPi => 2 Phosphate + H+  (cytosol)
   Genes: 1590_._335_._peg_._308

Tropane, piperidine and pyridine alkaloid biosynthesis
1. Putrescine:putrescine 4-aminobutyltransferase (ammonia-forming), EC 2.5.1.44
   2 Putrescine <=> NH3 + Homospermidine  (cytosol)
   Genes: 1590_._335_._peg_._1685

Ascorbate and aldarate metabolism
1. galactarate hydro-lyase (5-dehydro-4-deoxy-D-glucarate-forming), EC 4.2.1.42
   D-Mucic acid => H2O + 5-Dehydro-4-deoxy-D-glucarate  (cytosol)
   Genes: 1590_._335_._peg_._1650
2. rxn07493, EC 2.7.7.-, 2.7.7.69
   Phosphate + H+ + GDP-L-galactose <=> GDP + L-Galactose 1-phosphate  (cytosol)
   Genes: 1590_._335_._peg_._338

2-deoxy-D-glucose 6-phosphate degradation
1. 2-deoxy-D-gluconate 3-dehydrogenase, EC 1.1.1.125
   NAD + 2-Deoxy-D-gluconate <=> NADH + H+ + 3-Dehydro-2-deoxy-D-gluconate  (cytosol)
   Genes: 1590_._335_._peg_._641

Inositol phosphate metabolism
1. 1D-myo-Inositol 1-phosphate phosphohydrolase, EC 3.1.3.25
   H2O + Inositol 1-phosphate => Phosphate + L-Inositol  (cytosol)
   Genes: 1590_._335_._peg_._2792
2. 1D-myo-Inositol 4-phosphate phosphohydrolase, EC 3.1.3.25
   H2O + Inositol 4-phosphate => Phosphate + L-Inositol  (cytosol)
   Genes: 1590_._335_._peg_._2792

pyruvate fermentation to opines
1. N-(D-1-carboxyethyl)-beta-alanine:NAD+ oxidoreductase (beta-alanine-forming), EC 1.5.1.26
   H2O + NAD + beta-Alanopine <=> NADH + Pyruvate + H+ + beta-Alanine  (cytosol)
   Genes: 1590_._335_._peg_._334

L-proline biosynthesis II (from arginine)
1. L-Citrulline N5-carbamoyldihydrolase, EC 3.5.1.20
   H2O + 2 H+ + Citrulline <=> CO2 + NH3 + Ornithine  (cytosol)
   Genes: 1590_._335_._peg_._2221 or 1590_._335_._peg_._536 or 1590_._335_._peg_._665

poly(ribitol phosphate) wall teichoic acid biosynthesis I (B. subtilis)
1. UDP-N-acetyl-D-mannosamine:N-acetyl-beta-D-glucosaminyldiphosphoundecaprenol beta-1,4-N-acetylmannosaminyltransferase, EC 2.4.1.187
   UDP-N-acetyl-D-mannosamine + Undecaprenyl diphospho N-acetyl-glucosamine <=> UDP + N-Acetyl-beta-D-mannosaminyl-1,4-N-acetyl-D- glucosaminyldiphosphoundecaprenol  (cytosol)
   Genes: 1590_._335_._peg_._3038

fructan biosynthesis
1. sucrose:sucrose 1'-beta-D-fructosyltransferase, EC 2.4.1.99
   2 Sucrose <=> D-Glucose + 1F-beta-D-Fructosylsucrose  (cytosol)
   Genes: 1590_._335_._peg_._2496 or 1590_._335_._peg_._3039

glycerol degradation I
1. glycerol transport in/out via diffusion reversible
   Glycerol [cytosol] <=> Glycerol [extracellular]
   Genes: 1590_._335_._peg_._1123 or 1590_._335_._peg_._1635 or 1590_._335_._peg_._586 or 1590_._335_._peg_._882 or 1590_._335_._peg_._938

citrate lyase activation
1. ATP:3'-dephospho-CoA 5-triphosphoribosyltransferase, EC 2.4.2.52, 2.7.8.25
   ATP + Dephospho-CoA <=> Adenine + 2'-(5''-triphosphoribosyl)-3'-dephospho-CoA  (cytosol)
   Genes: 1590_._335_._peg_._2449

Clavulanic acid biosynthesis
1. rxn03762, EC 2.5.1.66
   L-Arginine + Glyceraldehyde3-phosphate <=> Phosphate + H+ + L-N2-(2-Carboxyethyl)arginine  (cytosol)
   Genes: 1590_._335_._peg_._1824 or 1590_._335_._peg_._2437

Synthesis and degradation of ketone bodies
1. acetyl-CoA:acetoacetyl-CoA C-acetyltransferase (thioester-hydrolysing, carboxymethyl-forming), EC 2.3.3.10, 4.1.3.5
   H2O + Acetyl-CoA + Acetoacetyl-CoA => CoA + H+ + HMG-CoA  (cytosol)
   Genes: 1590_._335_._peg_._2242

Arachidonic acid metabolism
1. Glutathione: 15-HPETE oxidoreductase, EC 1.11.1.9
   2 GSH + 15(S)-HPETE <=> H2O + Oxidized glutathione + 15(S)-HETE  (cytosol)
   Genes: 1590_._335_._peg_._983
2. Glutathione: 5-HPETE oxidoreductase, EC 1.11.1.9
   2 GSH + 5(S)-HPETE <=> H2O + Oxidized glutathione + 5-HETE  (cytosol)
   Genes: 1590_._335_._peg_._983

Ether lipid metabolism
1. rxn07261, EC 2.7.8.1
   CMP + 2 H+ + Plasmenylethanolamine <=> CDPethanolamine + 1-Alkenyl-2-acylglycerol  (cytosol)
   Genes: 1590_._335_._peg_._2963
2. CDPethanolamine:1-alkyl-2-acylglycerol ethanolaminephosphotransferase, EC 2.7.8.1
   CDPethanolamine + 1-Alkyl-2-acylglycerol <=> CMP + 2 H+ + 1-Alkyl-2-acylglycerophosphoethanolamine  (cytosol)
   Genes: 1590_._335_._peg_._2963

Lipoic acid metabolism
1. ATP:lipoate adenylyltransferase, EC 2.7.7.63
   ATP + Lipoate <=> PPi + Lipoyl-AMP  (cytosol)
   Genes: 1590_._335_._peg_._1692 or 1590_._335_._peg_._2462

succinoglycan biosynthesis
1. UDP galactose:undecaprenyl-phosphate galactose phosphotransferase, EC 2.7.8.6
   UDP-galactose + Undecaprenylphosphate <=> UMP + alpha-D-Galactosyl-diphosphoundecaprenol  (cytosol)
   Genes: 1590_._335_._peg_._2279 or 1590_._335_._peg_._2583 or 1590_._335_._peg_._3188

Polycyclic aromatic hydrocarbon degradation
1. rxn03921, EC 1.2.1.-
   H2O + NAD + 1-Hydroxy-2-naphthaldehyde <=> NADH + 2 H+ + 1-Hydroxy-2-naphthoate  (cytosol)
   Genes: 1590_._335_._peg_._2220
2. 2-formylbenzoate:NAD+ oxidoreductase, EC 1.2.1.78
   H2O + NAD + o-Formylbenzoic acid <=> NADH + 2 H+ + Phthalate  (cytosol)
   Genes: 1590_._335_._peg_._2220

Chloroalkane and chloroalkene degradation
1. trans-3-Chloro-2-propene-1-ol:NAD+ oxidoreductase, EC 1.1.1.1
   NAD + trans-3-Chloro-2-propene-1-ol <=> NADH + H+ + 3-Chloroallyl aldehyde  (cytosol)
   Genes: 1590_._335_._peg_._1079 or 1590_._335_._peg_._1436 or 1590_._335_._peg_._151 or 1590_._335_._peg_._1891 or 1590_._335_._peg_._766
2. cis-3-Chloro-2-propene-1-ol:NAD+ oxidoreductase, EC 1.1.1.1
   NAD + cis-3-Chloro-2-propene-1-ol <=> NADH + H+ + cis-3-Chloroallyl aldehyde  (cytosol)
   Genes: 1590_._335_._peg_._1079 or 1590_._335_._peg_._1436 or 1590_._335_._peg_._151 or 1590_._335_._peg_._1891 or 1590_._335_._peg_._766

Flavone and flavonol biosynthesis
1. S-Adenosyl-L-methionine:5,7,4'-trihydroxyflavone 4'-O-methyltransferase, EC 2.1.1.75
   S-Adenosyl-L-methionine + Apigenin <=> S-Adenosyl-homocysteine + H+ + Acacetin  (cytosol)
   Genes: 1590_._335_._peg_._182 or 1590_._335_._peg_._2661

Butanoate metabolism
1. (R)-Acetoin racemase, EC 5.1.2.4
   ACTN <=> (S)-Acetoin  (cytosol)
   Genes: 1590_._335_._peg_._116

rubber biosynthesis
1. Farnesyl diphosphate:Isopentenyl diphosphate farnesyl cistransferase, EC 2.5.1.-
   Isopentenyldiphosphate + Farnesyldiphosphate => PPi + H+ + trans,trans,cis-Geranylgeranyl diphosphate  (cytosol)
   Genes: 1590_._335_._peg_._490

Nitrogen metabolism
1. nitrite:NADP+ oxidoreductase, EC 1.7.1.2, 1.7.1.3
   H2O + NADP + Nitrite <=> NADPH + H+ + Nitrate  (cytosol)
   Genes: 1590_._335_._peg_._2122

sophoraflavanone G biosynthesis
1. dimethylallyl-diphosphate:leachianone-G 2''-dimethylallyltransferase, EC 2.5.1.71
   DMAPP + Leachianone G <=> PPi + H+ + Sophoraflavanone G  (cytosol)
   Genes: 1590_._335_._peg_._76

galactitol degradation
1. galactitol-1-phosphate:NAD+ oxidoreductase, EC 1.1.1.251
   NAD + Galactitol 1-phosphate <=> NADH + L-Tagatose 6-phosphate  (cytosol)
   Genes: 1590_._335_._peg_._674

glycerol degradation V
1. Phosphoenolpyruvate:glycerone phosphotransferase, EC 2.7.1.121
   Phosphoenolpyruvate + Glycerone <=> Pyruvate + Glycerone-phosphate  (cytosol)
   Genes: 1590_._335_._peg_._937 or 1590_._335_._peg_._937 or 1590_._335_._peg_._936 or (1590_._335_._peg_._934 or 1590_._335_._peg_._935)

Fatty Acid Degradation
1. primary_alcohol:NAD+ oxidoreductase, EC 1.1.1.1, 1.1.1.71
   NAD + 1-Alcohol <=> NADH + H+ + RCHO  (cytosol)
   Genes: 1590_._335_._peg_._1079 or 1590_._335_._peg_._1436 or 1590_._335_._peg_._151 or 1590_._335_._peg_._1891 or 1590_._335_._peg_._766
2. Acetyl-CoA:acetyl-CoA C-acetyltransferase, EC 2.3.1.9
   2 Acetyl-CoA => CoA + Acetoacetyl-CoA  (cytosol)

heterolactic fermentation
1. rxn11040, EC 1.1.1.343, 1.1.1.44
   NAD + 6-Phospho-D-gluconate <=> NADH + CO2 + D-Ribulose5-phosphate  (cytosol)
   Genes: 1590_._335_._peg_._2601 or 1590_._335_._peg_._43

ATP biosynthesis
1. F(1)-ATPase, EC 3.6.3.14, 7.1.2.2
   ADP [cytosol] + Phosphate [cytosol] + 4 H+ [extracellular] <=> H2O [cytosol] + ATP [cytosol] + 3 H+ [cytosol]
   Genes: 1590_._335_._peg_._2438 and 1590_._335_._peg_._2439 and 1590_._335_._peg_._2440 and 1590_._335_._peg_._2441

D-Alanine metabolism
1. alanine racemase, EC 5.1.1.1
   L-Alanine <=> D-Alanine  (cytosol)
   Genes: 1590_._335_._peg_._1836 or 1590_._335_._peg_._28
2. D-AlanineD-Alanine ligase (ADP-forming), EC 6.3.2.4
   ATP + 2 D-Alanine => ADP + Phosphate + H+ + Ala-Ala  (cytosol)

Lipopolysaccharide biosynthesis
1. CTP:3-deoxy-D-manno-octulosonate cytidylyltransferase, EC 2.7.7.38
   CTP + KDO => PPi + H+ + CMP-KDO  (cytosol)
   Genes: 1590_._335_._peg_._489

superpathway of methylglyoxal degradation
1. D-lactate dehydrogenase, EC 1.1.-.-, 1.1.2.4, 1.1.5.-
   D-Lactate + Ubiquinone-8 => Pyruvate + Ubiquinol-8  (cytosol)
   Genes: 1590_._335_._peg_._1295 or 1590_._335_._peg_._2234

aerobic respiration I (cytochrome c)
1. dihydronicotinamide adenine dinucleotide-coenzyme Q reductase, EC 1.6.5.2, 1.6.5.3, 1.6.5.9
   NADH + H+ + Ubiquinone-8 => NAD + Ubiquinol-8  (cytosol)
   Genes: 1590_._335_._peg_._1062

dibenzothiophene desulfurization
1. 2'-hydroxybiphenyl-2-sulfinate sulfohydrolase, EC 3.13.1.3
   H2O + 2'-Hydroxybiphenyl-2-sulfinate <=> Sulfite + 2-Biphenylol  (cytosol)
   Genes: 1590_._335_._peg_._733 or 1590_._335_._peg_._941 or 1590_._335_._peg_._956 or 1590_._335_._peg_._959

lactose degradation II
1. 3-Ketolactose galactohydrolase, EC 3.2.1.23
   H2O + 3-Ketolactose <=> beta-D-Glucose + 3-Keto-beta-D-galactose  (cytosol)
   Genes: 1590_._335_._peg_._612

Carotenoid biosynthesis
1. violaxanthin-neoxanthin isomerase (epoxide-opening), EC 5.3.99.9
   Violaxanthin <=> Neoxanthin  (cytosol)
   Genes: 1590_._335_._peg_._2333 or 1590_._335_._peg_._2657
2. violaxanthin-neoxanthin isomerase (epoxide-opening), EC 5.3.99.9
   9'-cis-Neoxanthin <=> 9-cis-Violaxanthin  (cytosol)
   Genes: 1590_._335_._peg_._2333 or 1590_._335_._peg_._2657

Cyanoamino acid metabolism
1. (Z)-phenylacetaldehyde-oxime hydro-lyase, EC 4.99.1.7
   (Z)-Phenylacetaldehyde oxime <=> H2O + Benzyl cyanide  (cytosol)
   Genes: 1590_._335_._peg_._1836

ophiobolin F biosynthesis
1. geranylgeranyl-diphosphate:isopentenyl-diphosphate transtransferase, EC 2.5.1.81
   Isopentenyldiphosphate + Geranylgeranyl diphosphate => PPi + H+ + pendp  (cytosol)
   Genes: (1590_._335_._peg_._1537 or 1590_._335_._peg_._1598) or 1590_._335_._peg_._1538

Metabolism of xenobiotics by cytochrome P450
1. Trichloroethanol:NAD+ oxidoreductase, EC 1.1.1.1
   NADH + H+ + Chloral hydrate <=> H2O + NAD + Trichloroethanol  (cytosol)
   Genes: 1590_._335_._peg_._1079 or 1590_._335_._peg_._1436 or 1590_._335_._peg_._151 or 1590_._335_._peg_._1891 or 1590_._335_._peg_._766

Glycosphingolipid biosynthesis - ganglio series
1. CMP-N-acetylneuraminate:alpha-N-acetylneuraminyl-2,3-beta-D-galactoside alpha-2,8-N-acetylneuraminyltransferase, EC 2.4.99.8
   CMP-N-acetylneuraminate + GM3 <=> CMP + H+ + GD3  (cytosol)
   Genes: 1590_._335_._peg_._98
2. D-Galactosyl-N-acetyl-D-galactosaminyl-(N-acetylneuraminyl)-D- galactosyl-D-glucosylceramide galactohydrolase, EC 3.2.1.23
   H2O + GM1 <=> Galactose + GM2  (cytosol)
   Genes: 1590_._335_._peg_._612

Benzoate degradation
1. 4-Carboxymuconolactone carboxy-lyase, EC 4.1.1.44
   H+ + 4-Carboxymuconolactone => CO2 + 3-oxoadipate-enol-lactone  (cytosol)
   Genes: 1590_._335_._peg_._1872 or 1590_._335_._peg_._2630
2. 4-hydroxybenzoate,NADH:oxygen oxidoreductase (1-hydroxylating, decarboxylating), EC 1.14.13.64
   H2O + NAD + CO2 + Quinol => NADH + O2 + 2 H+ + 4-Hydroxybenzoate  (cytosol)

L-methionine salvage from L-homocysteine
1. S-methylmethionine homocysteine transmethylase, EC 2.1.1.10
   Homocysteine + S-Methyl-L-methionine <=> 2 L-Methionine + H+  (cytosol)
   Genes: 1590_._335_._peg_._3207

Zeatin biosynthesis
1. 2-Isopentenyl-diphosphate:ATP delta2-isopentenyltransferase, EC 2.5.1.-, 2.5.1.112
   ATP + DMAPP <=> PPi + H+ + Isopentenyl-ATP  (cytosol)
   Genes: 1590_._335_._peg_._2142
2. 2-Isopentenyl-diphosphate:ADP delta2-isopentenyltransferase, EC 2.5.1.-, 2.5.1.112
   ADP + DMAPP <=> PPi + H+ + Isopentenyl-ADP  (cytosol)
   Genes: 1590_._335_._peg_._2142

vicianin bioactivation
1. rxn02604, EC 3.2.1.119
   Mandelonitrile + Vicianose <=> H2O + (R)-Vicianin  (cytosol)
   Genes: 1590_._335_._peg_._726 or 1590_._335_._peg_._730

L-lysine biosynthesis V
1. rxn04658, EC 1.2.1.-
   NADPH + H+ + N2-Acetyl-L-aminoadipyl-delta-phosphate => NADP + Phosphate + N2-Acetyl-L-aminoadipate semialdehyde  (cytosol)
   Genes: 1590_._335_._peg_._2220

Sesquiterpenoid and triterpenoid biosynthesis
1. (2E,6E)-farnesyl-diphosphate lyase [(3E,6E)-alpha-farnesene-forming], EC 4.2.3.46
   Farnesyldiphosphate <=> PPi + H+ + alpha-Farnesene  (cytosol)
   Genes: 1590_._335_._peg_._476

superpathway of cytosolic glycolysis (plants), pyruvate dehydrogenase and TCA cycle
1. 2-Oxoglutarate dehydrogenase complex, EC 1.2.1.M9, 1.2.4.2, 1.8.1.4
   NAD + CoA + 2-Oxoglutarate <=> NADH + CO2 + Succinyl-CoA  (cytosol)
   Genes: 1590_._335_._peg_._3311

Drug metabolism - other enzymes
1. 5-fluorouridine monophosphate:diphosphate phospho-alpha-D-ribosyl-transferase, EC 2.4.2.10
   PRPP + 5-FU <=> PPi + 5-Fluorouridine monophosphate  (cytosol)
   Genes: 1590_._335_._peg_._1755
2. 5'-deoxy-5-fluorocytidine aminohydrolase, EC 3.5.4.5
   H2O + H+ + 5'-Deoxy-5-fluorocytidine <=> NH3 + Doxifluridine  (cytosol)
   Genes: 1590_._335_._peg_._95

Styrene degradation
1. AMID5, EC 3.5.1.4
   H2O + Acrylamide => NH3 + Acrylate  (cytosol)
   Genes: 1590_._335_._peg_._1770

C5-Branched dibasic acid metabolism
1. methyloxaloacetate carboxy-lyase (2-oxobutanoate-forming), EC 4.1.1.3
   CO2 + 2-Oxobutyrate <=> H+ + Methyloxaloacetate  (cytosol)
   Genes: 1590_._335_._peg_._215

Tyrosine metabolism
1. 4-Hydroxyphenylpyruvate:oxygen oxidoreductase (decarboxylating), EC 1.2.3.13
   O2 + 2 p-hydroxyphenylpyruvate <=> 2 CO2 + 2 4-Hydroxyphenylacetate  (cytosol)
   Genes: 1590_._335_._peg_._1274 or 1590_._335_._peg_._1276 or 1590_._335_._peg_._1680 or 1590_._335_._peg_._1681 or 1590_._335_._peg_._702 or 1590_._335_._peg_._704
2. 3,4-Dihydroxyphenylethyleneglycol:NAD+ oxidoreductase, EC 1.1.1.1
   NAD + 3,4-Dihydroxyphenylethyleneglycol <=> NADH + H+ + 3,4-Dihydroxymandelaldehyde  (cytosol)
   Genes: 1590_._335_._peg_._1079 or 1590_._335_._peg_._1436 or 1590_._335_._peg_._151 or 1590_._335_._peg_._1891 or 1590_._335_._peg_._766

sedoheptulose bisphosphate bypass
1. ATP:Sedoheptulose 7-phosphate 1-phosphotransferase, EC 2.7.1.11
   ATP + Sedoheptulose7-phosphate <=> ADP + H+ + Sedoheptulose 1,7-bisphosphate  (cytosol)
   Genes: 1590_._335_._peg_._360 or (1590_._335_._peg_._1976 or 1590_._335_._peg_._2572)

pentose phosphate pathway (oxidative branch) I
1. D-glucose-6-phosphate:NADP+ 1-oxidoreductase, EC 1.1.1.363, 1.1.1.49
   NADP + D-glucose-6-phosphate <=> NADPH + H+ + 6-phospho-D-glucono-1-5-lactone  (cytosol)
   Genes: 1590_._335_._peg_._1720

superpathway of pentose and pentitol degradation
1. D-Arabinonate hydro-lyase, EC 4.2.1.5
   D-Arabinonate <=> H2O + 2-Dehydro-3-deoxy-D-xylonate  (cytosol)
   Genes: 1590_._335_._peg_._910

L-isoleucine degradation I
1. (S)-3-methyl-2-oxopentanoate:NAD+ 2-oxidoreductase (CoA-methylbutanoylating), EC 1.2.1.-, 1.2.1.25
   NAD + CoA + 3MOP => NADH + CO2 + 2-Methylbutyryl-CoA  (cytosol)

L-leucine degradation I
1. 4-methyl-2-oxopentanoate:NAD+ oxidoreductase (CoA-mehtylpropanoylating), EC 1.2.1.25
   NAD + CoA + 4MOP => NADH + CO2 + Isovaleryl-CoA  (cytosol)

enterobacterial common antigen biosynthesis
1. UDP-N-acetyl-D-glucosamine:undecaprenyl-phosphate N-acetyl-D-glucosamine phosphotransferase, EC 2.7.8.33
   UDP-N-acetylglucosamine + Undecaprenylphosphate => UMP + Undecaprenyl diphospho N-acetyl-glucosamine  (cytosol)

superpathway of ergosterol biosynthesis I
1. Squalene synthase, EC 2.5.1.21
   NADP + 2 PPi + H+ + Supraene => NADPH + 2 Farnesyldiphosphate  (cytosol)